One subsystem of 1262815.0 (lanl/friendlyNets), a genome-scale metabolic model of Clostridium sp. CAG:508: 66 reactions and 6 genes.
The model file names no subsystems; reactions are grouped by the subsystem or pathway that their identifiers have in BiGG, VMH, KEGG or MetaCyc, so a group may be only a fragment of its pathway.

- Pb [cytosol] + H2O [cytosol] + ATP [cytosol] => Pb [extracellular space] + ADP [cytosol] + Phosphate [cytosol] + H+ [cytosol]. Lead (Pb+2) ABC transporter, encoded by CDC31546.1.
- Cd2+ [cytosol] + H2O [cytosol] + ATP [cytosol] => Cd2+ [extracellular space] + ADP [cytosol] + Phosphate [cytosol] + H+ [cytosol]. Cadmium-translocating P-type ATPase (EC 3.6.3.3, 3.6.3.46, 3.A.3.-.-), encoded by CDC31546.1.
- Phosphate [extracellular space] + H2O [cytosol] + ATP [cytosol] => ADP [cytosol] + 2 Phosphate [cytosol] + H+ [cytosol]. phosphate-transporting ATPase (EC 3.6.3.27, 3.A.1.7.-, 7.3.2.1), encoded by CDC31514.1 or CDC31359.1.
- Zn2+ [extracellular space] + H2O [cytosol] + ATP [cytosol] => Zn2+ [cytosol] + ADP [cytosol] + Phosphate [cytosol] + H+ [cytosol]. zinc transport via ABC system (EC 3.A.1.15.-, 7.2.2.s), encoded by CDC31705.1.
- Co2+ [cytosol] <=> Co2+ [extracellular space]. cobalt (Co+2) transport via diffusion (extracellular to periplasm), encoded by CDC31565.1.
- Hg2+ [cytosol] + H2O [cytosol] + ATP [cytosol] => Hg2+ [extracellular space] + ADP [cytosol] + Phosphate [cytosol] + H+ [cytosol]. Mercury (Hg+2) ABC transporter (periplasm), encoded by CDC31546.1.
- H+ [extracellular space] + Uracil [extracellular space] <=> H+ [cytosol] + Uracil [cytosol]. Uracil permease (EC 2.A.40.-.-), encoded by CDC31933.1 or CDC31933.1.
- H2O [cytosol] => H2O [extracellular space]. H2Ot5, no gene assigned.
- fe3 [extracellular space] + H2O [cytosol] + ATP [cytosol] => fe3 [cytosol] + ADP [cytosol] + Phosphate [cytosol] + H+ [cytosol]. ATP phosphohydrolase (ferric-ion-transporting) (EC 3.6.3.30, 7.2.2.e), no gene assigned.
- CO2 [extracellular space] <=> CO2 [cytosol]. CO2 transporter via diffusion, no gene assigned.
- H+ [extracellular space] + Adenosine [extracellular space] => H+ [cytosol] + Adenosine [cytosol]. ADNt2r, no gene assigned.
- H+ [extracellular space] + 4-Hydroxybenzoate [extracellular space] => 4-Hydroxybenzoate [cytosol] + H+ [cytosol]. 4-Hydroxybenzoate transport via proton symport, no gene assigned.
- AMP [extracellular space] + H+ [extracellular space] => AMP [cytosol] + H+ [cytosol]. AMP transport in/out via proton symport, no gene assigned.
- H2O [cytosol] + ATP [cytosol] + ala-L-Thr-L [extracellular space] => ADP [cytosol] + Phosphate [cytosol] + H+ [cytosol] + ala-L-Thr-L [cytosol]. Dipeptide transport via ABC system (ala-thr) (EC 3.A.1.5.-), no gene assigned.
- H+ [extracellular space] + Putrescine [extracellular space] => H+ [cytosol] + Putrescine [cytosol]. Transport of putrescine, extracellular, no gene assigned.
- Ca2+ [extracellular space] + H+ [cytosol] => Ca2+ [cytosol] + H+ [extracellular space]. calcium transport in/out via proton antiporter (EC 2.A.19.-.-), no gene assigned.
- Nicotinamide ribonucleotide [extracellular space] => Nicotinamide ribonucleotide [cytosol]. NMN permease (periplasm), no gene assigned.
- H2O [cytosol] + ATP [cytosol] + Gly-Met [extracellular space] => ADP [cytosol] + Phosphate [cytosol] + H+ [cytosol] + Gly-Met [cytosol]. oligopeptide-transporting ATPase (EC 3.6.3.23, 3.A.1.5.-), no gene assigned.
- 7-8-Diaminononanoate [cytosol] + H+ [cytosol] => H+ [extracellular space] + 7-8-Diaminononanoate [extracellular space]. Transport of 7,8-diaminononanoate, extracellular, no gene assigned.
- S-Adenosyl-L-methionine [extracellular space] + H+ [extracellular space] => S-Adenosyl-L-methionine [cytosol] + H+ [cytosol]. S-adenosylmethionine permease SAM3, no gene assigned.
- 2 H+ [extracellular space] + Dephospho-CoA [extracellular space] => 2 H+ [cytosol] + Dephospho-CoA [cytosol]. Dephospho-CoA transporter, no gene assigned.
- H+ [extracellular space] + L-Isoleucine [extracellular space] => H+ [cytosol] + L-Isoleucine [cytosol]. Branched chain amino acid:H+ symporter (Isoleucine), no gene assigned.
- NAD [cytosol] + 2.8 H+ [extracellular space] + 2-Demethylmenaquinol 8 [cytosol] => NADH [cytosol] + 3.8 H+ [cytosol] + 2-Demethylmenaquinone 8 [cytosol]. NADH dehydrogenase (demethylmenaquinone-8 & 2.8 protons) (EC 1.6.5.3), no gene assigned.
- TTP [extracellular space] => TTP [cytosol]. dTTP reversible uniport, no gene assigned.
- H2O [cytosol] + ATP [cytosol] + Spermidine [extracellular space] => ADP [cytosol] + Phosphate [cytosol] + H+ [cytosol] + Spermidine [cytosol]. spermidine transport via ABC system (EC 3.6.3.31), no gene assigned.
- L-Arginine [extracellular space] + H+ [extracellular space] => L-Arginine [cytosol] + H+ [cytosol]. ARGt2, no gene assigned.
- H+ [extracellular space] + Deoxyguanosine [extracellular space] => H+ [cytosol] + Deoxyguanosine [cytosol]. deoxyguanosine transport in via proton symport (periplasm), no gene assigned.
- H2O [cytosol] + ATP [cytosol] + Gly-Gln [extracellular space] => ADP [cytosol] + Phosphate [cytosol] + H+ [cytosol] + Gly-Gln [cytosol]. oligopeptide-transporting ATPase (EC 3.6.3.23, 3.A.1.5.-), no gene assigned.
- H+ [extracellular space] + Riboflavin [extracellular space] => H+ [cytosol] + Riboflavin [cytosol]. riboflavin transport in via proton symport, no gene assigned.
- H2O [cytosol] + ATP [cytosol] + Heme [extracellular space] => ADP [cytosol] + Phosphate [cytosol] + Heme [cytosol] + H+ [cytosol]. Heme transport via ABC system, no gene assigned.
- H+ [extracellular space] + L-Histidine [extracellular space] => H+ [cytosol] + L-Histidine [cytosol]. HISt2, no gene assigned.
- H+ [extracellular space] + Thiamin [extracellular space] => Thiamin [cytosol] + H+ [cytosol]. Thiamine transporter, no gene assigned.
- L-Lysine [extracellular space] + H+ [extracellular space] => L-Lysine [cytosol] + H+ [cytosol]. L-lysine transport in via proton symport (periplasm), no gene assigned.
- H+ [extracellular space] + Chorismate [extracellular space] => Chorismate [cytosol] + H+ [cytosol]. chorismate transport in/out via proton symport, no gene assigned.
- L-Tryptophan [extracellular space] + H+ [extracellular space] => L-Tryptophan [cytosol] + H+ [cytosol]. L-tryptophan transport in via proton symport (EC 2.A.3.1.-), no gene assigned.
- NADP [extracellular space] => NADP [cytosol]. NADP transporter, no gene assigned.
- H+ [extracellular space] + BET [extracellular space] => H+ [cytosol] + BET [cytosol]. Glycine betaine transport via proton symport, reversible (EC 2.A.1.6.-), no gene assigned.
- Mn2+ [extracellular space] + H+ [extracellular space] => Mn2+ [cytosol] + H+ [cytosol]. manganese transport in via proton symport (EC 2.A.55.-.-), no gene assigned.
- H2O [cytosol] + ATP [cytosol] + Ala-Leu [extracellular space] => ADP [cytosol] + Phosphate [cytosol] + H+ [cytosol] + Ala-Leu [cytosol]. oligopeptide-transporting ATPase (EC 3.6.3.23, 3.A.1.5.-), no gene assigned.
- H+ [extracellular space] + 8-Amino-7-oxononanoate [extracellular space] => H+ [cytosol] + 8-Amino-7-oxononanoate [cytosol]. Transport of 8-amino-7-oxononanoate, extracellular, no gene assigned.
- octadecenoate [extracellular space] => octadecenoate [cytosol]. Octadecenoate (n-C18:1) transport via facilitated irreversible diffusion (extracellular to periplasm), no gene assigned.
- H2O [cytosol] + ATP [cytosol] + gly-pro-L [extracellular space] => ADP [cytosol] + Phosphate [cytosol] + H+ [cytosol] + gly-pro-L [cytosol]. Dipeptide transport via ABC system (gly-pro-L) (EC 3.A.1.5.-), no gene assigned.
- H+ [extracellular space] + L-Tyrosine [extracellular space] => H+ [cytosol] + L-Tyrosine [cytosol]. TYRt6 (EC 2.A.3.1.-), no gene assigned.
- H2O [cytosol] + ATP [cytosol] + meso-2,6-Diaminopimelate [extracellular space] => ADP [cytosol] + Phosphate [cytosol] + H+ [cytosol] + meso-2,6-Diaminopimelate [cytosol]. M-diaminopimelic acid ABC transport (periplasm) (EC 7.4.2.-), no gene assigned.
- H+ [cytosol] + K+ [extracellular space] => H+ [extracellular space] + K+ [cytosol]. potassium transport out via proton antiport (EC 2.A.37.-.-), no gene assigned.
- H2O [cytosol] + ATP [cytosol] + gly-glu-L [extracellular space] => ADP [cytosol] + Phosphate [cytosol] + H+ [cytosol] + gly-glu-L [cytosol]. Dipeptide transport via ABC system (gly-glu), no gene assigned.
- H+ [extracellular space] + L-Valine [extracellular space] => H+ [cytosol] + L-Valine [cytosol]. L-valine transport in via proton symport, no gene assigned.
- H+ [extracellular space] + Folate [extracellular space] => H+ [cytosol] + Folate [cytosol]. folate transport via proton simport, no gene assigned.
- H2O [cytosol] + ATP [cytosol] + gly-asn-L [extracellular space] => ADP [cytosol] + Phosphate [cytosol] + H+ [cytosol] + gly-asn-L [cytosol]. Dipeptide transport via ABC system (gly-asn) (EC 3.A.1.5.-), no gene assigned.
- H2O [cytosol] + ATP [cytosol] + Ala-His [extracellular space] => ADP [cytosol] + Phosphate [cytosol] + H+ [cytosol] + Ala-His [cytosol]. oligopeptide-transporting ATPase (EC 3.6.3.23, 3.A.1.5.-), no gene assigned.
- L-Phenylalanine [extracellular space] + H+ [extracellular space] => L-Phenylalanine [cytosol] + H+ [cytosol]. PHEt6 (EC 2.A.3.1.-), no gene assigned.
- 1,2-Diacyl-sn-glycerol dioctadecanoyl [extracellular space] => 1,2-Diacyl-sn-glycerol dioctadecanoyl [cytosol]. 1,2 diacylglycerol transport via flipping (periplasm to cytoplasm, n-C18:0), no gene assigned.
- H2O [cytosol] + ATP [cytosol] + Sucrose [extracellular space] => ADP [cytosol] + Phosphate [cytosol] + H+ [cytosol] + Sucrose [cytosol]. ATP phosphohydrolase (disaccharide-importing) (EC 3.6.3.18), no gene assigned.
- H2O [cytosol] + ATP [cytosol] + GSH [extracellular space] => ADP [cytosol] + Phosphate [cytosol] + GSH [cytosol] + H+ [cytosol]. Reduced glutathione via ABC system (periplasm) (EC 7.4.2.i), no gene assigned.
- H+ [cytosol] + 2 Cl- [extracellular space] => H+ [extracellular space] + 2 Cl- [cytosol]. Chloride/proton antiport, no gene assigned.
- H+ [cytosol] + fe3 [extracellular space] => H+ [extracellular space] + fe3 [cytosol]. TRANS-RXNBWI-115525, no gene assigned.
- H+ [extracellular space] + Fe2+ [extracellular space] => H+ [cytosol] + Fe2+ [cytosol]. Transport of Fe2+, no gene assigned.
- Succinate [extracellular space] + 2 H+ [extracellular space] => Succinate [cytosol] + 2 H+ [cytosol]. succinate transport via proton symport (2 H), no gene assigned.
- H+ [extracellular space] + Nitrate [cytosol] + Ubiquinol-8 [cytosol] => H2O [cytosol] + Nitrite [cytosol] + Ubiquinone-8 [cytosol]. Nitrate reductase (Ubiquinol-8) (EC 1.7.99.4), no gene assigned.
- Cu2+ [extracellular space] + H2O [cytosol] + ATP [cytosol] => Cu2+ [cytosol] + ADP [cytosol] + Phosphate [cytosol] + H+ [cytosol]. Copper transport via ABC system, encoded by CDC31546.1.
- H2O [cytosol] + ATP [cytosol] + Cu2+ [cytosol] => ADP [cytosol] + Phosphate [cytosol] + Cu2+ [extracellular space] + H+ [cytosol]. Copper-transporting ATPase (EC 3.6.3.-, 3.6.3.4, 3.A.3.-.-), encoded by CDC31546.1.
- Mg [cytosol] <=> Mg [extracellular space]. magnesium transport in/out via permease (no H+) (EC 1.A.35.-.-), encoded by CDC31565.1.
- H2O [cytosol] + ATP [cytosol] + Mg [extracellular space] => ADP [cytosol] + Phosphate [cytosol] + H+ [cytosol] + Mg [cytosol]. Mg2+-importing ATPase (EC 3.6.3.2, 7.2.2.m), no gene assigned.
- 2 H+ [cytosol] + Mg [extracellular space] => 2 H+ [extracellular space] + Mg [cytosol]. magnesium (Mg+2) transport in/out via proton antiport (periplasm), no gene assigned.
- cytochrome-aa-red [cytosol] + 0.5 O2 [cytosol] + 4 H+ [cytosol] => cytochrome-aa-ox [cytosol] + H2O [cytosol] + 2 H+ [extracellular space]. cytochrome-aa oxidase (2 protons translocated), no gene assigned.
- Menaquinol 8 [cytosol] + cytochrome-aa-ox [cytosol] => 2 H+ [extracellular space] + Menaquinone 8 [cytosol] + cytochrome-aa-red [cytosol]. cytochrome-aa reductase (menaquinol: 2 protons), no gene assigned.

Subsystem: Transport